272944.4 (emmamglass/ProbioticsAndWomensHealth): Citrate cycle (TCA cycle)
Organism: Rickettsia conorii str. Malish 7
12 reactions and 15 genes.
The model file names no subsystems; reactions are grouped by the subsystem or pathway that their identifiers have in BiGG, VMH, KEGG or MetaCyc, so a group may be only a fragment of its pathway.
Identifiers like rco:RC0168 are KEGG genes, often of other species, which seem to stand in for this genome's matching genes.

- Q + Succinate <=> Fumarate + QH2 in the cytosol. Complex_II (EC 1.3.5.1), encoded by rco:RC0168 or rco:RC0169 or rco:RC0170 or rco:RC0069.
- L-Malate <=> H2O + Fumarate in the cytosol. Fumarate Hydratase (EC 4.2.1.2), encoded by rco:RC1012 or ots:OTBS_0570.
- ATP + CoA + Succinate <=> ADP + Phosphate + Succinyl-CoA in the cytosol. Succinate Thiokinase (EC 6.2.1.5), encoded by rco:RC0599 or rco:RC0598.
- Succinyl-CoA + Dihydrolipoamide-E <=> S-Succinyldihydrolipoamide-E + CoA in the cytosol. 2-oxoacid dehydrogenase family protein (EC 2.3.1.61), encoded by rco:RC0226.
- 3-Carboxy-1-hydroxypropyl-ThPP + Enzyme N6-(lipoyl)lysine <=> S-Succinyldihydrolipoamide-E + TPP in the cytosol. 2-oxoglutarate dehydrogenase E1 component, putative / oxoglutarate decarboxylase, putative / alpha-ketoglutaric dehydrogenase, putative (EC 1.2.4.2), encoded by rfe:RF_1092 or rco:RC0227.
- TPP + 2-Oxoglutarate + H+ => 3-Carboxy-1-hydroxypropyl-ThPP + CO2 in the cytosol. 2-Oxoglutarate Dehydrogenase E1 Component, Putative / Oxoglutarate Decarboxylase, Putative / Alpha-Ketoglutaric Dehydrogenase, Putative (EC 1.2.4.2), encoded by rfe:RF_1092 or rco:RC0227.
- L-Malate + NAD <=> Oxaloacetate + NADH + H+ in the cytosol. Malate Dehydrogenase (Nad) (EC 1.1.1.299, 1.1.1.37), encoded by rco:RC0520.
- H2O + Acetyl-CoA + Oxaloacetate => CoA + H+ + Citrate in the cytosol. Citrate Synthase (EC 2.3.3.1, 2.3.3.16, 2.3.3.3), encoded by rco:RC1308.
- Citrate <=> H2O + cis-Aconitate in the cytosol. Aconitate Hydratase (EC 4.2.1.3, 4.2.1.4), encoded by rco:RC1233.
- cis-Aconitate + H2O <=> Isocitrate in the cytosol. Aconitate Hydratase, Cytoplasmic, Putative / Citrate Hydro-Lyase/Aconitase, Putative (EC 4.2.1.3), encoded by rco:RC1233.
- NADP + Isocitrate <=> NADPH + H+ + Oxalosuccinate in the cytosol. Isocitrate:Nadp+ Oxidoreductase (EC 1.1.1.42), encoded by rco:RC0353.
- Oxalosuccinate + H+ => CO2 + 2-Oxoglutarate in the cytosol. IDH (ambiguous) (EC 1.1.1.42, 4.1.1.-), encoded by rco:RC0353.

Genes: rfe:RF_1092, rco:RC0227, rco:RC0168, rco:RC0169, rco:RC0170, rco:RC0069, rco:RC0599, rco:RC0598, rco:RC1233, rco:RC0520, rco:RC1012, ots:OTBS_0570, rco:RC0226, rco:RC1308, rco:RC0353